One subsystem of AGORA2 Bacillus cereus VD184, a genome-scale metabolic model of Bacillus cereus VD184, version 2.01: 3 reactions and 2 genes.

1. S-Adenosyl-L-methionine: Avermectin B2b aglycone methyltransferase
   Avermectin B2b aglycone + S-Adenosyl-L-methionine <-> S-Adenosyl-L-homocysteine + Avermectin A2b aglycone + H+  (cytosol)
   Genes: WP_000444386.1 or IKC_RS06440

2. S-Adenosyl-L-methionine: Avermectin B1a aglycone methyltransferase
   Avermectin B1a aglycone + S-Adenosyl-L-methionine <-> S-Adenosyl-L-homocysteine + Avermectin A1a aglycone + H+  (cytosol)
   Genes: IKC_RS06440 or WP_000444386.1

3. S-Adenosyl-L-methionine:  Avermectin B1b aglycone methyltransferase
   Avermectin B1b aglycone + S-Adenosyl-L-methionine <-> S-Adenosyl-L-homocysteine + Avermectin A1b aglycone + H+  (cytosol)
   Genes: WP_000444386.1 or IKC_RS06440

Subsystem: Biosynthesis of 12-, 14- and 16-membered macrolides